A KEGG organism pathway
Organism: Acinetobacter baumannii BJAB0868 (Prokaryotes > Bacteria > other Gammaproteobacteria > Acinetobacter)
Derived from the reference map by orthology, which does not show that the pathway is active here.
Only part of this genome's gene assignments is listed here.

Genes:
BJAB0868_00081: Phospholipase C [K01114; EC 3.1.4.3]
BJAB0868_02287: Phospholipase C [K01114; EC 3.1.4.3]
BJAB0868_03353: GTP cyclohydrolase II [K01497; EC 3.5.4.25]
BJAB0868_01814: 3-deoxy-D-arabino-heptulosonate 7-phosphate (DAHP) synthase [K01626; EC 2.5.1.54]
BJAB0868_02156: 3-deoxy-D-arabino-heptulosonate 7-phosphate (DAHP) synthase [K01626; EC 2.5.1.54]
BJAB0868_00342: Anthranilate/para-aminobenzoate synthases component I [K01657; EC 4.1.3.27]
BJAB0868_02592: Anthranilate/para-aminobenzoate synthases component II [K01658; EC 4.1.3.27]
BJAB0868_00236: Acyl-CoA synthetases (AMP-forming)/AMP-acid ligases II [K01897; EC 6.2.1.3]
BJAB0868_01762: ATPase component of various ABC-type transport systems, containing duplicated ATPase [K02031]
BJAB0868_01760: ABC-type dipeptide/oligopeptide/nickel transport systems, permease component [K02033]
BJAB0868_01761: ABC-type dipeptide/oligopeptide/nickel transport systems, permease component [K02034]
BJAB0868_01758: ABC-type dipeptide transport system, periplasmic component [K02035]
BJAB0868_03157: Preprotein translocase subunit SecA (ATPase, RNA helicase) [K03070; EC 7.4.2.8]
BJAB0868_00809: Signal recognition particle GTPase [K03106; EC 3.6.5.4]
BJAB0868_02181: Signal recognition particle GTPase [K03110]
BJAB0868_00020: Preprotein translocase subunit YidC [K03217]
BJAB0868_02968: Signal transduction histidine kinase [K07645; EC 2.7.13.3]
BJAB0868_00453: hypothetical protein [K09936]
BJAB0868_02036: hypothetical protein [K09936]
BJAB0868_02037: hypothetical protein [K09936]
BJAB0868_00293: Pyrimidine deaminase [K11752; EC 3.5.4.26, 1.1.1.193]
BJAB0868_00152: N-acyl-L-homoserine lactone synthetase [K13061; EC 2.3.1.184]
BJAB0868_00593: Outer membrane protein [K18139]
BJAB0868_02955: Outer membrane protein [K18139]

The pathway described above: Quorum sensing - Acinetobacter baumannii BJAB0868
KEGG pathway abaj02024
Class: Cellular Processes > Cellular community - prokaryotes
